Cardiolipin Biosynthesis CL(18:1(9Z)/18:0/22:6(4Z,7Z,10Z,13Z,16Z,19Z)/22:6(4Z,7Z,10Z,13Z,16Z,19Z)) (SMP0070879, PW071895)

Organism: Mus musculus
Category: Metabolic

Steps
1. NADH + Dihydroxyacetone phosphate + Hydrogen Ion => NAD + Glycerol 3-phosphate; catalyst: Glycerol-3-phosphate dehydrogenase [NAD(+)], cytoplasmic (Gpd1)
2. Oleoyl-CoA + Glycerol 3-phosphate => Coenzyme A + LPA(18:1(9Z)/0:0); catalyst: Glycerol-3-phosphate acyltransferase 1, mitochondrial (Gpam)
3. LPA(18:1(9Z)/0:0) + Stearoyl-CoA => Coenzyme A + PA(18:1(9Z)/18:0); catalyst: 1-acyl-sn-glycerol-3-phosphate acyltransferase epsilon (Agpat5)
4. Transport: PA(18:1(9Z)/18:0) [Mitochondrial Outer Membrane] => PA(18:1(9Z)/18:0) [Mitochondrial Inner Membrane]
5. Cytidine triphosphate + PA(18:1(9Z)/18:0) => CDP-DG(18:1(9Z)/18:0) + Pyrophosphate; catalyst: Phosphatidate cytidylyltransferase 2 (Cds2); EC 2.7.7.41
6. CDP-DG(18:1(9Z)/18:0) + Glycerol 3-phosphate => Cytidine monophosphate + PGP(18:1(9Z)/18:0); catalyst: CDP-diacylglycerol--glycerol-3-phosphate 3-phosphatidyltransferase, mitochondrial (Pgs1); EC 2.7.8.5
7. Water + PGP(18:1(9Z)/18:0) => PG(18:1(9Z)/18:0) + Phosphate; catalyst: Phosphatidylglycerophosphatase and protein-tyrosine phosphatase 1 (Ptpmt1)
8. PG(18:1(9Z)/18:0) + CDP-DG(22:6(4Z,7Z,10Z,13Z,16Z,19Z)/22:6(4Z,7Z,10Z,13Z,16Z,19Z)) => Cytidine monophosphate + CL(18:1(9Z)/18:0/22:6(4Z,7Z,10Z,13Z,16Z,19Z)/22:6(4Z,7Z,10Z,13Z,16Z,19Z)); catalyst: Cardiolipin synthase (CMP-forming) (Crls1)

Linked pathways
Glycolysis via Dihydroxyacetone phosphate

Proteins
Glycerol-3-phosphate acyltransferase 1, mitochondrial (Gpam, Q61586); Phosphatidylglycerophosphatase and protein-tyrosine phosphatase 1 (Ptpmt1, Q66GT5); CDP-diacylglycerol--glycerol-3-phosphate 3-phosphatidyltransferase, mitochondrial (Pgs1, Q8BHF7); Phosphatidate cytidylyltransferase 2 (Cds2, Q99L43); 1-acyl-sn-glycerol-3-phosphate acyltransferase epsilon (Agpat5, Q9D1E8); Cardiolipin synthase (CMP-forming) (Crls1, Q80ZM8); Glycerol-3-phosphate dehydrogenase [NAD(+)], cytoplasmic (Gpd1, P13707)

Metabolites
CDP-DG(18:1(9Z)/18:0); CDP-DG(22:6(4Z,7Z,10Z,13Z,16Z,19Z)/22:6(4Z,7Z,10Z,13Z,16Z,19Z)); CL(18:1(9Z)/18:0/22:6(4Z,7Z,10Z,13Z,16Z,19Z)/22:6(4Z,7Z,10Z,13Z,16Z,19Z)); Coenzyme A; Cytidine monophosphate; Cytidine triphosphate; Dihydroxyacetone phosphate; Glycerol 3-phosphate; Hydrogen Ion; LPA(18:1(9Z)/0:0); NAD; NADH; Oleoyl-CoA; PA(18:1(9Z)/18:0); PG(18:1(9Z)/18:0); PGP(18:1(9Z)/18:0); Phosphate; Pyrophosphate; Stearoyl-CoA; Water

Summary
Cardiolipin (CL) is an important component of the inner mitochondrial membrane where it constitutes about 20% of the total lipid composition. It is essential for the optimal function of numerous enzymes that are involved in mitochondrial energy metabolism (Wikipedia). Cardiolipin biosynthesis occurs mainly in the mitochondria, but there also exists an alternative synthesis route for CDP-diacylglycerol that takes place in the endoplasmic reticulum. This second route may supplement this pathway. All membrane-localized enzymes are coloured dark green in the image. First, dihydroxyacetone phosphate (or glycerone phosphate) from glycolysis is used by the cytosolic enzyme glycerol-3-phosphate dehydrogenase [NAD(+)] to synthesize sn-glycerol 3-phosphate. Second, the mitochondrial outer membrane enzyme glycerol-3-phosphate acyltransferase esterifies an acyl-group to the sn-1 position of sn-glycerol 3-phosphate to form 1-acyl-sn-glycerol 3-phosphate (lysophosphatidic acid or LPA). Third, the enzyme 1-acyl-sn-glycerol-3-phosphate acyltransferase converts LPA into phosphatidic acid (PA or 1,2-diacyl-sn-glycerol 3-phosphate) by esterifying an acyl-group to the sn-2 position of the glycerol backbone. PA is then transferred to the inner mitochondrial membrane to continue cardiolipin synthesis. Fourth, magnesium-dependent phosphatidate cytidylyltransferase catalyzes the conversion of PA into CDP-diacylglycerol. Fifth, CDP-diacylglycerol--glycerol-3-phosphate 3-phosphatidyltransferase synthesizes phosphatidylglycerophosphate (PGP). Sixth, phosphatidylglycerophosphatase and protein-tyrosine phosphatase dephosphorylates PGP to form phosphatidylglycerol (PG). Last, cardiolipin synthase catalyzes the synthesis of cardiolipin by transferring a phosphatidyl group from a second CDP-diacylglycerol to PG. It requires a divalent metal cation cofactor.